Thiamine metabolism in Penicillium nalgiovense
Subsystem of Penicillium nalgiovense (RamanLab/Metabolic-Modelling-of-the-ISS-Microbiome), a genome-scale metabolic model of Penicillium nalgiovense. It holds 6 reactions and 6 genes.
The model file names no subsystems; reactions are grouped by the subsystem or pathway that their identifiers have in BiGG, VMH, KEGG or MetaCyc, so a group may be only a fragment of its pathway.

- ATP + 4-Methyl-5--2-hydroxyethyl-thiazole → ADP + 4-Methyl-5--2-phosphoethyl-thiazole in the cytosol. ATP:4-methyl-5-(2-hydroxyethyl)-thiazole 2-phosphotransferase (EC 2.7.1.50), encoded by PENNAL_c0005G11663.
- 4-Amino-2-methyl-5-diphosphomethylpyrimidine + 4-Methyl-5--2-phosphoethyl-thiazole → PPi + Thiamine phosphate in the cytosol. 2-methyl-4-amino-5-hydroxymethylpyrimidine-diphosphate:4-methyl-5-(2-phosphoethyl)-thiazole 2-methyl-4-aminopyridine-5-methenyltransferase (EC 2.5.1.3), encoded by PENNAL_c0005G11663.
- H2O + Thiamine phosphate → Phosphate + Thiamin in the cytosol. thiamin monophosphate phosphohydrolase (EC 3.1.3.2, 3.1.3.100, 3.1.3.-), encoded by PENNAL_c0056G04301.
- ATP + Thiamin → AMP + TPP in the cytosol. ATP:thiamine diphosphotransferase (EC 2.7.6.2), encoded by PENNAL_c0043G01181 and PENNAL_c0004G01946.
- H2O + TPP → Phosphate + Thiamine phosphate in the cytosol. Thiamin diphosphate phosphohydrolase (EC 3.6.1.15), encoded by PENNAL_c0015G10131.
- 4-Amino-5-phosphomethyl-2-methylpyrimidine + ATP → ADP + 4-Amino-2-methyl-5-diphosphomethylpyrimidine in the cytosol. ATP:4-amino-2-methyl-5-phosphomethylpyrimidine phosphotransferase (EC 2.7.4.7), encoded by PENNAL_c0014G07124.